Cardiolipin Biosynthesis CL(a-13:0/a-21:0/i-19:0/a-15:0)[rac] (PW437099)

Organism: Mus musculus
Category: Metabolic
Propagated by homology from PW375460

Reactions among these elements:
1. Dihydroxyacetone phosphate + NADH => Glycerol 3-phosphate + NAD; catalyst: Glycerol-3-phosphate dehydrogenase [NAD(+)], cytoplasmic (Gpd1)
2. Anteisotridecanoyl-CoA + Glycerol 3-phosphate => Coenzyme A + LysoPA(a-13:0/0:0); catalyst: Glycerol-3-phosphate acyltransferase
3. LysoPA(a-13:0/0:0) + Anteisoheneicosanoyl-CoA => PA(a-13:0/a-21:0) + Coenzyme A; catalyst: 1-Acyl-sn-glycerol-3-phosphate acyltransferase epsilon
4. Cytidine triphosphate + PA(a-13:0/a-21:0) => Pyrophosphate + CDP-DG(a-13:0/a-21:0); catalyst: Phosphatidate cytidylyltransferase 2
5. CDP-DG(a-13:0/a-21:0) + Glycerol 3-phosphate => PGP(a-13:0/a-21:0) + Cytidine monophosphate; catalyst: CDP-diacylglycerol--glycerol-3-phosphate 3-phosphatidyltransferase, mitochondrial

Proteins:
Glycerol-3-phosphate dehydrogenase [NAD(+)], cytoplasmic (Gpd1, P13707); Glycerol-3-phosphate dehydrogenase [NAD(+)], cytoplasmic (Gpd1, Q5DTS5); 1-Acyl-sn-glycerol-3-phosphate acyltransferase epsilon (Agpat5, Q9D1E8); 1-acyl-sn-glycerol-3-phosphate acyltransferase epsilon (Agpat5, Q8CGN6); Phosphatidate cytidylyltransferase 2 (Cds2, Q99L43); Phosphatidate cytidylyltransferase 2 (Cds2, Q6NSU1); CDP-diacylglycerol--glycerol-3-phosphate 3-phosphatidyltransferase, mitochondrial (Pgs1, Q8BHF7); CDP-diacylglycerol--glycerol-3-phosphate 3-phosphatidyltransferase, mitochondrial (Pgs1, Q8R4R7); Phosphatidylglycerophosphatase and protein-tyrosine phosphatase 1 (Ptpmt1, Q66GT5); Phosphatidylglycerophosphatase and protein-tyrosine phosphatase 1 (Ptpmt1, Q9D622); Glycerol-3-phosphate acyltransferase; Cardiolipin synthase

Genes in the diagram:
Gpam, Crls1

Metabolites:
Anteisoheneicosanoyl-CoA; Anteisotridecanoyl-CoA; CDP-DG(a-13:0/a-21:0); CDP-DG(i-19:0/a-15:0); Coenzyme A; Cytidine monophosphate; Cytidine triphosphate; Dihydroxyacetone phosphate; Glycerol 3-phosphate; Hydrogen Ion; LysoPA(a-13:0/0:0); NAD; NADH; PA(a-13:0/a-21:0); PG(16:0/16:0); PGP(a-13:0/a-21:0); Phosphate; Pyrophosphate; Water

Description:
Cardiolipin (CL) is an important component of the inner mitochondrial membrane where it constitutes about 20% of the total lipid composition. It is essential for the optimal function of numerous enzymes that are involved in mitochondrial energy metabolism (Wikipedia). Cardiolipin biosynthesis occurs mainly in the mitochondria, but there also exists an alternative synthesis route for CDP-diacylglycerol that takes place in the endoplasmic reticulum. This second route may supplement this pathway. All membrane-localized enzymes are coloured dark green in the image. First, dihydroxyacetone phosphate (or glycerone phosphate) from glycolysis is used by the cytosolic enzyme glycerol-3-phosphate dehydrogenase [NAD(+)] to synthesize sn-glycerol 3-phosphate. Second, the mitochondrial outer membrane enzyme glycerol-3-phosphate acyltransferase esterifies an acyl-group to the sn-1 position of sn-glycerol 3-phosphate to form 1-acyl-sn-glycerol 3-phosphate (lysophosphatidic acid or LPA). Third, the enzyme 1-acyl-sn-glycerol-3-phosphate acyltransferase converts LPA into phosphatidic acid (PA or 1,2-diacyl-sn-glycerol 3-phosphate) by esterifying an acyl-group to the sn-2 position of the glycerol backbone. PA is then transferred to the inner mitochondrial membrane to continue cardiolipin synthesis. Fourth, magnesium-dependent phosphatidate cytidylyltransferase catalyzes the conversion of PA into CDP-diacylglycerol. Fifth, CDP-diacylglycerol--glycerol-3-phosphate 3-phosphatidyltransferase synthesizes phosphatidylglycerophosphate (PGP). Sixth, phosphatidylglycerophosphatase and protein-tyrosine phosphatase dephosphorylates PGP to form phosphatidylglycerol (PG). Last, cardiolipin synthase catalyzes the synthesis of cardiolipin by transferring a phosphatidyl group from a second CDP-diacylglycerol to PG. It requires a divalent metal cation cofactor.